Reactions with no subsystem in Komagataella phaffii GS115 (part 32 of 128)
Subsystem of modelPP_SOD (edkerk/pcSecYeastSpecies), a genome-scale metabolic model of Komagataella phaffii GS115. It holds 18082 reactions and 849 genes.

5454. PAS chr2-1 0549 M8 GLNG Golgi N linked glycosylation I sec Och1p complex (PAS_chr2-1_0549_GLNG_Golgi_N_linked_glycosylation_I_sec_Och1p_complex)
   GDP-D-mannose + PAS_chr2-1_0549_M8 → GDP + PAS_chr2-1_0549_M8_GNG_G1  (Golgi)

5455. PAS chr2-1 0549 M8 GLNG Golgi N linked glycosylation II sec MPOLI complex (PAS_chr2-1_0549_GLNG_Golgi_N_linked_glycosylation_II_sec_MPOLI_complex)
   1.8 GDP-D-mannose + PAS_chr2-1_0549_M8_GNG_G1 → 1.8 GDP + PAS_chr2-1_0549_M8_GNG_G2  (Golgi)

5456. PAS chr2-1 0549 M8 GLNG Golgi N linked glycosylation III sec MPoLII complex (PAS_chr2-1_0549_GLNG_Golgi_N_linked_glycosylation_III_sec_MPoLII_complex)
   6 GDP-D-mannose + PAS_chr2-1_0549_M8_GNG_G2 → 6 GDP + PAS_chr2-1_0549_M8_GNG_G3  (Golgi)

5457. PAS chr2-1 0549 M8 GLNG Golgi N linked glycosylation II sec Mnn2pA complex (PAS_chr2-1_0549_GLNG_Golgi_N_linked_glycosylation_II_sec_Mnn2pA_complex)
   0.2 GDP-D-mannose + PAS_chr2-1_0549_M8_GNG_G3 → 0.2 GDP + PAS_chr2-1_0549_M8_GNG_G4  (Golgi)

5458. PAS_chr2-1_0549_M8_GNG_G4 Mature (PAS_chr2-1_0549_Mature)
   PAS_chr2-1_0549_M8_GNG_G4 → PAS_chr2-1_0549_M8_GNG_G4_mature  (Golgi)

5459. PAS chr2-1 0549 M8 GLNG Golgi N linked glycosylation II sec Mnn2pB complex (PAS_chr2-1_0549_GLNG_Golgi_N_linked_glycosylation_II_sec_Mnn2pB_complex)
   0.2 GDP-D-mannose + PAS_chr2-1_0549_M8_GNG_G3 → 0.2 GDP + PAS_chr2-1_0549_M8_GNG_G4  (Golgi)

5460. PAS chr2-1 0549 M8 GLNG Golgi N linked glycosylation II sec Mnn2pC complex (PAS_chr2-1_0549_GLNG_Golgi_N_linked_glycosylation_II_sec_Mnn2pC_complex)
   0.2 GDP-D-mannose + PAS_chr2-1_0549_M8_GNG_G3 → 0.2 GDP + PAS_chr2-1_0549_M8_GNG_G4  (Golgi)

5461. PAS_chr2-1_0554 folding into n (PAS_chr2-1_0554_folding_n)
   PAS_chr2-1_0554_peptide → PAS_chr2-1_0554_folding  (nucleus)

5462. PAS_chr2-1_0554 Misfolding (PAS_chr2-1_0554_misfold_n)
   PAS_chr2-1_0554_folding → PAS_chr2-1_0554_misfolding  (nucleus)

5463. PAS_chr2-1_0554 Misfolding (PAS_chr2-1_0554_degradation_misfolding_n)
   PAS_chr2-1_0554_misfolding → PAS_chr2-1_0554_subunit  (nucleus)

5464. PAS_chr2-1_0580_degradation_misfolding_c
   PAS_chr2-1_0580_misfolding → PAS_chr2-1_0580_subunit  (cytoplasm)

5465. r_PAS_chr2-1_0580_subunit_degradation
   530 H2O + 530 ATP + PAS_chr2-1_0580_subunit → 530 H+ + 530 Phosphate + 13 L-Glutamine + 28 L-Glutamate + 530 ADP + 10 L-Methionine + 20 L-Serine + 27 L-Alanine + 33 L-Aspartate + 29 Glycine + 12 L-Asparagine + 18 L-Arginine + 5 L-Tryptophan + 19 L-Phenylalanine + 33 L-Lysine + 15 L-Tyrosine + 33 L-Threonine + L-Cysteine + 36 L-Leucine + 5 L-Histidine + 23 L-Valine + 14 L-Proline + 35 L-Isoleucine  (cytoplasm)

5466. PAS chr2-1 0580 M8 GLNG Golgi N linked glycosylation I sec Och1p complex (PAS_chr2-1_0580_GLNG_Golgi_N_linked_glycosylation_I_sec_Och1p_complex)
   2 GDP-D-mannose + PAS_chr2-1_0580_M8 → 2 GDP + PAS_chr2-1_0580_M8_GNG_G1  (Golgi)

5467. PAS chr2-1 0580 M8 GLNG Golgi N linked glycosylation II sec MPOLI complex (PAS_chr2-1_0580_GLNG_Golgi_N_linked_glycosylation_II_sec_MPOLI_complex)
   3.6 GDP-D-mannose + PAS_chr2-1_0580_M8_GNG_G1 → 3.6 GDP + PAS_chr2-1_0580_M8_GNG_G2  (Golgi)

5468. PAS chr2-1 0580 M8 GLNG Golgi N linked glycosylation III sec MPoLII complex (PAS_chr2-1_0580_GLNG_Golgi_N_linked_glycosylation_III_sec_MPoLII_complex)
   12 GDP-D-mannose + PAS_chr2-1_0580_M8_GNG_G2 → 12 GDP + PAS_chr2-1_0580_M8_GNG_G3  (Golgi)

5469. PAS chr2-1 0580 M8 GLNG Golgi N linked glycosylation II sec Mnn2pA complex (PAS_chr2-1_0580_GLNG_Golgi_N_linked_glycosylation_II_sec_Mnn2pA_complex)
   0.4 GDP-D-mannose + PAS_chr2-1_0580_M8_GNG_G3 → 0.4 GDP + PAS_chr2-1_0580_M8_GNG_G4  (Golgi)

5470. PAS_chr2-1_0580_M8_GNG_G4 Mature (PAS_chr2-1_0580_Mature)
   PAS_chr2-1_0580_M8_GNG_G4 → PAS_chr2-1_0580_M8_GNG_G4_mature  (Golgi)

5471. PAS chr2-1 0580 M8 GLNG Golgi N linked glycosylation II sec Mnn2pB complex (PAS_chr2-1_0580_GLNG_Golgi_N_linked_glycosylation_II_sec_Mnn2pB_complex)
   0.4 GDP-D-mannose + PAS_chr2-1_0580_M8_GNG_G3 → 0.4 GDP + PAS_chr2-1_0580_M8_GNG_G4  (Golgi)

5472. PAS chr2-1 0580 M8 GLNG Golgi N linked glycosylation II sec Mnn2pC complex (PAS_chr2-1_0580_GLNG_Golgi_N_linked_glycosylation_II_sec_Mnn2pC_complex)
   0.4 GDP-D-mannose + PAS_chr2-1_0580_M8_GNG_G3 → 0.4 GDP + PAS_chr2-1_0580_M8_GNG_G4  (Golgi)

5473. PAS_chr2-1_0580_M8_GNG_G4_mature_GLER3_final demand (PAS_chr2-1_0580_GLER3_Final_demand)
   PAS_chr2-1_0580_mature → PAS_chr2-1_0580_folding  (endoplasmic reticulum)

5474. PAS_chr2-1_0649 folding into vm (PAS_chr2-1_0649_folding_vm)
   PAS_chr2-1_0649_peptide → PAS_chr2-1_0649_folding  (vacuolar membrane)

5475. PAS_chr2-1_0649 Misfolding (PAS_chr2-1_0649_misfold_vm)
   PAS_chr2-1_0649_folding → PAS_chr2-1_0649_misfolding  (vacuolar membrane)

5476. PAS_chr2-1_0649 Misfolding (PAS_chr2-1_0649_degradation_misfolding_vm)
   PAS_chr2-1_0649_misfolding → PAS_chr2-1_0649_subunit  (vacuolar membrane)

5477. PAS_chr2-1_0659_degradation_misfolding_c
   PAS_chr2-1_0659_misfolding → PAS_chr2-1_0659_subunit  (cytoplasm)

5478. r_PAS_chr2-1_0659_subunit_degradation
   747 H2O + 747 ATP + PAS_chr2-1_0659_subunit → 747 H+ + 747 Phosphate + 6 L-Glutamine + 27 L-Glutamate + 747 ADP + 11 L-Methionine + 44 L-Serine + 49 L-Alanine + 13 L-Aspartate + 48 Glycine + 21 L-Asparagine + 22 L-Arginine + 13 L-Tryptophan + 42 L-Phenylalanine + 23 L-Lysine + 30 L-Tyrosine + 35 L-Threonine + 9 L-Cysteine + 54 L-Leucine + 8 L-Histidine + 38 L-Valine + 22 L-Proline + 61 L-Isoleucine  (cytoplasm)

5479. PAS chr2-1 0659 M8 GLNG Golgi N linked glycosylation I sec Och1p complex (PAS_chr2-1_0659_GLNG_Golgi_N_linked_glycosylation_I_sec_Och1p_complex)
   GDP-D-mannose + PAS_chr2-1_0659_M8 → GDP + PAS_chr2-1_0659_M8_GNG_G1  (Golgi)

5480. PAS chr2-1 0659 M8 GLNG Golgi N linked glycosylation II sec MPOLI complex (PAS_chr2-1_0659_GLNG_Golgi_N_linked_glycosylation_II_sec_MPOLI_complex)
   1.8 GDP-D-mannose + PAS_chr2-1_0659_M8_GNG_G1 → 1.8 GDP + PAS_chr2-1_0659_M8_GNG_G2  (Golgi)

5481. PAS chr2-1 0659 M8 GLNG Golgi N linked glycosylation III sec MPoLII complex (PAS_chr2-1_0659_GLNG_Golgi_N_linked_glycosylation_III_sec_MPoLII_complex)
   6 GDP-D-mannose + PAS_chr2-1_0659_M8_GNG_G2 → 6 GDP + PAS_chr2-1_0659_M8_GNG_G3  (Golgi)

5482. PAS chr2-1 0659 M8 GLNG Golgi N linked glycosylation II sec Mnn2pA complex (PAS_chr2-1_0659_GLNG_Golgi_N_linked_glycosylation_II_sec_Mnn2pA_complex)
   0.2 GDP-D-mannose + PAS_chr2-1_0659_M8_GNG_G3 → 0.2 GDP + PAS_chr2-1_0659_M8_GNG_G4  (Golgi)

5483. PAS_chr2-1_0659_M8_GNG_G4 Mature (PAS_chr2-1_0659_Mature)
   PAS_chr2-1_0659_M8_GNG_G4 → PAS_chr2-1_0659_M8_GNG_G4_mature  (Golgi)

5484. PAS chr2-1 0659 M8 GLNG Golgi N linked glycosylation II sec Mnn2pB complex (PAS_chr2-1_0659_GLNG_Golgi_N_linked_glycosylation_II_sec_Mnn2pB_complex)
   0.2 GDP-D-mannose + PAS_chr2-1_0659_M8_GNG_G3 → 0.2 GDP + PAS_chr2-1_0659_M8_GNG_G4  (Golgi)

5485. PAS chr2-1 0659 M8 GLNG Golgi N linked glycosylation II sec Mnn2pC complex (PAS_chr2-1_0659_GLNG_Golgi_N_linked_glycosylation_II_sec_Mnn2pC_complex)
   0.2 GDP-D-mannose + PAS_chr2-1_0659_M8_GNG_G3 → 0.2 GDP + PAS_chr2-1_0659_M8_GNG_G4  (Golgi)

5486. PAS chr2-1 0661 ERAD misfold sec Kar2p complex (PAS_chr2-1_0661_misfold_ERAD_sec_Kar2p_complex)
   47 ATP + 47 H2O + PAS_chr2-1_0661 → 47 ADP + 47 Phosphate + 47 H+ + PAS_chr2-1_0661_misf  (endoplasmic reticulum)

5487. PAS_chr2-1_0661_ERAD2B
   PAS_chr2-1_0661_misf → PAS_chr2-1_0661_misf_G1  (endoplasmic reticulum)

5488. PAS_chr2-1_0661_ER no real function3 (PAS_chr2-1_0661_ERAD3B)
   PAS_chr2-1_0661_misf_G1 → PAS_chr2-1_0661_misf_G2  (endoplasmic reticulum)

5489. PAS_chr2-1_0661_ER no real function4 (PAS_chr2-1_0661_ERAD4B)
   PAS_chr2-1_0661_misf_G2 → PAS_chr2-1_0661_misf_G3  (endoplasmic reticulum)

5490. PAS chr2-1 0661 GPImisfoldII (PAS_chr2-1_0661_ERAD5B)
   PAS_chr2-1_0661_misf_G3 → PAS_chr2-1_0661_misf_G4  (endoplasmic reticulum)

5491. PAS chr2-1 0661 sec Ubc6p Ubc7p Hrd1p Hrd3p Der1p complex (PAS_chr2-1_0661_ERADM_sec_Ubc6p_Ubc7p_Hrd1p_Hrd3p_Der1p_complex)
   PAS_chr2-1_0661_misf_G4 → PAS_chr2-1_0661_misf_G5  (endoplasmic reticulum)

5492. PAS_chr2-1_0661_ERADM2_sec_Ubc6p_Ubc7p_Doa10p_complex
   PAS_chr2-1_0661_misf_G4 → PAS_chr2-1_0661_misf_G5  (endoplasmic reticulum)

5493. PAS_chr2-1_0661_cycle_accumulation
   PAS_chr2-1_0661_misf → PAS_chr2-1_0661_misf2  (endoplasmic reticulum)

5494. PAS chr2-1 0661 cycle accumulation sec acc kar2p complex (PAS_chr2-1_0661_cycle_accumulation_sec_acc_Kar2p_complex)
   470 ATP + 470 H2O + PAS_chr2-1_0661_misf2 → 470 ADP + 470 Phosphate + 470 H+ + PAS_chr2-1_0661_misfolding_acc  (endoplasmic reticulum)

5495. PAS chr2-1 0661 ERAD sec Dsk2p Rad23p Uba1p complex (PAS_chr2-1_0661_ERAD7C_sec_Dsk2p_Rad23p_Uba1p_complex)
   PAS_chr2-1_0661_misf_G6 → PAS_chr2-1_0661_misfolding  (cytoplasm)

5496. PAS_chr2-1_0661_degradation_misfolding_c
   PAS_chr2-1_0661_misfolding → PAS_chr2-1_0661_subunit  (cytoplasm)

5497. r_PAS_chr2-1_0661_subunit_degradation
   2441 H2O + 2441 ATP + PAS_chr2-1_0661_subunit → 2441 H+ + 2441 Phosphate + 78 L-Glutamine + 98 L-Glutamate + 2441 ADP + 52 L-Methionine + 120 L-Serine + 142 L-Alanine + 87 L-Aspartate + 119 Glycine + 86 L-Asparagine + 114 L-Arginine + 40 L-Tryptophan + 116 L-Phenylalanine + 72 L-Lysine + 100 L-Tyrosine + 94 L-Threonine + 29 L-Cysteine + 179 L-Leucine + 41 L-Histidine + 107 L-Valine + 84 L-Proline + 121 L-Isoleucine  (cytoplasm)

5498. PAS_chr2-1_0661_COPII_TransM_ERGL1B_sec_Sec12p_Sar1p_Sec23p_Sec24p_Bet1p_Bos1p_complex Pre budding complex forming for soluble proteins (PAS_chr2-1_0661_COPII_TransM_ERGL1B_sec_Sec12p_Sar1p_Sec23p_Sec24p_Bet1p_Bos1p_complex)
   H2O + GTP + PAS_chr2-1_0661 → Phosphate + H+ + GDP + PAS_chr2-1_0661_COP_coated  (endoplasmic reticulum)

5499. PAS_chr2-1_0661_COPII_TransM_ERGL1B_sec_Sec12p_Sar1p_Shl23p_Lst1p_Bet1p_Bos1p_complex Pre budding complex forming for soluble proteins (PAS_chr2-1_0661_COPII_TransM_ERGL1B_sec_Sec12p_Sar1p_Shl23p_Lst1p_Bet1p_Bos1p_complex)
   H2O + GTP + PAS_chr2-1_0661 → Phosphate + H+ + GDP + PAS_chr2-1_0661_COP_coated  (endoplasmic reticulum)

5500. PAS_chr2-1_0661 Mature (PAS_chr2-1_0661_Mature)
   PAS_chr2-1_0661 → PAS_chr2-1_0661_mature  (Golgi)

5501. PAS_chr2-1_0668 folding into vm (PAS_chr2-1_0668_folding_vm)
   PAS_chr2-1_0668_peptide → PAS_chr2-1_0668_folding  (vacuolar membrane)

5502. PAS_chr2-1_0668 Misfolding (PAS_chr2-1_0668_misfold_vm)
   PAS_chr2-1_0668_folding → PAS_chr2-1_0668_misfolding  (vacuolar membrane)

5503. PAS_chr2-1_0668 Misfolding (PAS_chr2-1_0668_degradation_misfolding_vm)
   PAS_chr2-1_0668_misfolding → PAS_chr2-1_0668_subunit  (vacuolar membrane)

5504. PAS_chr2-1_0673 folding into m (PAS_chr2-1_0673_folding_m)
   PAS_chr2-1_0673_peptide → PAS_chr2-1_0673_folding  (mitochondrion)

5505. PAS_chr2-1_0673 Misfolding (PAS_chr2-1_0673_misfold_m)
   PAS_chr2-1_0673_folding → PAS_chr2-1_0673_misfolding  (mitochondrion)

5506. PAS_chr2-1_0673 Misfolding (PAS_chr2-1_0673_degradation_misfolding_m)
   PAS_chr2-1_0673_misfolding → PAS_chr2-1_0673_subunit  (mitochondrion)

5507. PAS_chr2-1_0687_degradation_misfolding_c
   PAS_chr2-1_0687_misfolding → PAS_chr2-1_0687_subunit  (cytoplasm)

5508. r_PAS_chr2-1_0687_subunit_degradation
   178 H2O + 178 ATP + PAS_chr2-1_0687_subunit → 178 H+ + 178 Phosphate + 2 L-Glutamine + 3 L-Glutamate + 178 ADP + 6 L-Methionine + 10 L-Serine + 13 L-Alanine + 3 L-Aspartate + 22 Glycine + 3 L-Asparagine + 2 L-Arginine + 7 L-Phenylalanine + 4 L-Lysine + 4 L-Tyrosine + 3 L-Threonine + 3 L-Cysteine + 18 L-Leucine + 2 L-Histidine + 13 L-Valine + 4 L-Proline + 16 L-Isoleucine  (cytoplasm)

5509. PAS chr2-1 0687 M8 GLNG Golgi N linked glycosylation I sec Och1p complex (PAS_chr2-1_0687_GLNG_Golgi_N_linked_glycosylation_I_sec_Och1p_complex)
   GDP-D-mannose + PAS_chr2-1_0687_M8 → GDP + PAS_chr2-1_0687_M8_GNG_G1  (Golgi)

5510. PAS chr2-1 0687 M8 GLNG Golgi N linked glycosylation II sec MPOLI complex (PAS_chr2-1_0687_GLNG_Golgi_N_linked_glycosylation_II_sec_MPOLI_complex)
   1.8 GDP-D-mannose + PAS_chr2-1_0687_M8_GNG_G1 → 1.8 GDP + PAS_chr2-1_0687_M8_GNG_G2  (Golgi)

5511. PAS chr2-1 0687 M8 GLNG Golgi N linked glycosylation III sec MPoLII complex (PAS_chr2-1_0687_GLNG_Golgi_N_linked_glycosylation_III_sec_MPoLII_complex)
   6 GDP-D-mannose + PAS_chr2-1_0687_M8_GNG_G2 → 6 GDP + PAS_chr2-1_0687_M8_GNG_G3  (Golgi)

5512. PAS chr2-1 0687 M8 GLNG Golgi N linked glycosylation II sec Mnn2pA complex (PAS_chr2-1_0687_GLNG_Golgi_N_linked_glycosylation_II_sec_Mnn2pA_complex)
   0.2 GDP-D-mannose + PAS_chr2-1_0687_M8_GNG_G3 → 0.2 GDP + PAS_chr2-1_0687_M8_GNG_G4  (Golgi)

5513. PAS_chr2-1_0687_M8_GNG_G4 Mature (PAS_chr2-1_0687_Mature)
   PAS_chr2-1_0687_M8_GNG_G4 → PAS_chr2-1_0687_M8_GNG_G4_mature  (Golgi)

5514. PAS chr2-1 0687 M8 GLNG Golgi N linked glycosylation II sec Mnn2pB complex (PAS_chr2-1_0687_GLNG_Golgi_N_linked_glycosylation_II_sec_Mnn2pB_complex)
   0.2 GDP-D-mannose + PAS_chr2-1_0687_M8_GNG_G3 → 0.2 GDP + PAS_chr2-1_0687_M8_GNG_G4  (Golgi)

5515. PAS chr2-1 0687 M8 GLNG Golgi N linked glycosylation II sec Mnn2pC complex (PAS_chr2-1_0687_GLNG_Golgi_N_linked_glycosylation_II_sec_Mnn2pC_complex)
   0.2 GDP-D-mannose + PAS_chr2-1_0687_M8_GNG_G3 → 0.2 GDP + PAS_chr2-1_0687_M8_GNG_G4  (Golgi)

5516. PAS_chr2-1_0692_degradation_misfolding_c
   PAS_chr2-1_0692_misfolding → PAS_chr2-1_0692_subunit  (cytoplasm)

5517. r_PAS_chr2-1_0692_subunit_degradation
   392 H2O + 392 ATP + PAS_chr2-1_0692_subunit → 392 H+ + 392 Phosphate + 16 L-Glutamine + 5 L-Glutamate + 392 ADP + 9 L-Methionine + 37 L-Serine + 18 L-Alanine + 7 L-Aspartate + 18 Glycine + 9 L-Asparagine + 7 L-Arginine + 2 L-Tryptophan + 19 L-Phenylalanine + 18 L-Lysine + 12 L-Tyrosine + 12 L-Threonine + 5 L-Cysteine + 45 L-Leucine + 2 L-Histidine + 23 L-Valine + 12 L-Proline + 27 L-Isoleucine  (cytoplasm)

5518. PAS chr2-1 0692 M8 GLNG Golgi N linked glycosylation I sec Och1p complex (PAS_chr2-1_0692_GLNG_Golgi_N_linked_glycosylation_I_sec_Och1p_complex)
   GDP-D-mannose + PAS_chr2-1_0692_M8 → GDP + PAS_chr2-1_0692_M8_GNG_G1  (Golgi)

5519. PAS chr2-1 0692 M8 GLNG Golgi N linked glycosylation II sec MPOLI complex (PAS_chr2-1_0692_GLNG_Golgi_N_linked_glycosylation_II_sec_MPOLI_complex)
   1.8 GDP-D-mannose + PAS_chr2-1_0692_M8_GNG_G1 → 1.8 GDP + PAS_chr2-1_0692_M8_GNG_G2  (Golgi)

5520. PAS chr2-1 0692 M8 GLNG Golgi N linked glycosylation III sec MPoLII complex (PAS_chr2-1_0692_GLNG_Golgi_N_linked_glycosylation_III_sec_MPoLII_complex)
   6 GDP-D-mannose + PAS_chr2-1_0692_M8_GNG_G2 → 6 GDP + PAS_chr2-1_0692_M8_GNG_G3  (Golgi)

5521. PAS chr2-1 0692 M8 GLNG Golgi N linked glycosylation II sec Mnn2pA complex (PAS_chr2-1_0692_GLNG_Golgi_N_linked_glycosylation_II_sec_Mnn2pA_complex)
   0.2 GDP-D-mannose + PAS_chr2-1_0692_M8_GNG_G3 → 0.2 GDP + PAS_chr2-1_0692_M8_GNG_G4  (Golgi)

5522. PAS_chr2-1_0692_M8_GNG_G4 Mature (PAS_chr2-1_0692_Mature)
   PAS_chr2-1_0692_M8_GNG_G4 → PAS_chr2-1_0692_M8_GNG_G4_mature  (Golgi)

5523. PAS chr2-1 0692 M8 GLNG Golgi N linked glycosylation II sec Mnn2pB complex (PAS_chr2-1_0692_GLNG_Golgi_N_linked_glycosylation_II_sec_Mnn2pB_complex)
   0.2 GDP-D-mannose + PAS_chr2-1_0692_M8_GNG_G3 → 0.2 GDP + PAS_chr2-1_0692_M8_GNG_G4  (Golgi)

5524. PAS chr2-1 0692 M8 GLNG Golgi N linked glycosylation II sec Mnn2pC complex (PAS_chr2-1_0692_GLNG_Golgi_N_linked_glycosylation_II_sec_Mnn2pC_complex)
   0.2 GDP-D-mannose + PAS_chr2-1_0692_M8_GNG_G3 → 0.2 GDP + PAS_chr2-1_0692_M8_GNG_G4  (Golgi)

5525. PAS_chr2-1_0694 folding into n (PAS_chr2-1_0694_folding_n)
   PAS_chr2-1_0694_peptide → PAS_chr2-1_0694_folding  (nucleus)

5526. PAS_chr2-1_0694 Misfolding (PAS_chr2-1_0694_misfold_n)
   PAS_chr2-1_0694_folding → PAS_chr2-1_0694_misfolding  (nucleus)

5527. PAS_chr2-1_0694 Misfolding (PAS_chr2-1_0694_degradation_misfolding_n)
   PAS_chr2-1_0694_misfolding → PAS_chr2-1_0694_subunit  (nucleus)

5528. Mach_Ribosome_Assembly_Factors_complex_formation
   PAS_chr1-4_0519_folding [cytoplasm] + PAS_chr2-1_0710_folding [cytoplasm] + PAS_chr4_0419_folding [nucleus] + PAS_chr3_0230_folding [cytoplasm] + PAS_chr2-2_0149_folding [nucleus] + PAS_chr1-4_0015_folding [cytoplasm] + PAS_chr2-1_0868_folding [nucleus] + PAS_chr4_0269_folding [nucleus] + PAS_chr2-1_0694_folding [nucleus] + PAS_chr4_0552_folding [cytoplasm] + PAS_chr1-1_0443_folding [nucleus] + PAS_chr4_0701_folding [nucleus] + PAS_chr1-1_0349_folding [nucleus] + PAS_chr1-1_0331_folding [nucleus] + PAS_chr2-1_0267_folding [cytoplasm] + PAS_chr3_1041_folding [nucleus] + PAS_chr2-1_0655_folding [nucleus] + PAS_chr2-2_0130_folding [nucleus] + PAS_chr1-1_0292_folding [nucleus] + PAS_chr2-2_0242_folding [nucleus] + PAS_chr2-1_0378_folding [nucleus] + PAS_chr2-1_0680_folding [nucleus] + PAS_chr3_0549_folding [cytoplasm] + PAS_chr2-2_0196_folding [nucleus] + PAS_chr3_0672_folding [cytoplasm] + PAS_chr1-4_0642_folding [nucleus] + PAS_chr3_1176_folding [cytoplasm] + PAS_chr2-2_0106_folding [cytoplasm] + PAS_chr4_0808_folding [cytoplasm] + PAS_chr4_0512_folding [nucleus] + PAS_chr3_0573_folding [nucleus] + PAS_chr1-3_0112_folding [nucleus] + PAS_chr1-4_0461_folding [cytoplasm] + PAS_chr1-1_0199_folding [cytoplasm] + PAS_chr3_0131_folding [nucleus] + PAS_chr3_0110_folding [nucleus] + PAS_chr2-1_0781_folding [nucleus] + PAS_chr4_0402_folding [cytoplasm] + PAS_chr1-4_0592_folding [nucleus] + PAS_chr3_0818_folding [nucleus] + AT250_GQ_6803631_folding [cytoplasm] + PAS_chr4_0831_folding [nucleus] + PAS_chr1-1_0065_folding [nucleus] + PAS_chr4_0185_folding [nucleus] + PAS_chr3_0785_folding [nucleus] + PAS_chr1-3_0228_folding [nucleus] + PAS_chr4_0742_folding [nucleus] + PAS_chr4_0231_folding [nucleus] + PAS_chr2-1_0863_folding [nucleus] + PAS_chr2-2_0045_folding [nucleus] + PAS_chr2-1_0861_folding [nucleus] + PAS_chr3_0240_folding [nucleus] + PAS_chr4_0872_folding [nucleus] + PAS_chr2-1_0606_folding [nucleus] + PAS_chr1-1_0335_folding [nucleus] + PAS_chr1-4_0403_folding [nucleus] + PAS_chr3_0782_folding [nucleus] + PAS_chr1-1_0004_folding [nucleus] + PAS_chr2-1_0592_folding [nucleus] + PAS_chr4_0667_folding [nucleus] + PAS_chr1-4_0640_folding [nucleus] + PAS_chr3_0344_folding [nucleus] + PAS_chr3_0065_folding [nucleus] + PAS_chr1-1_0061_folding [nucleus] + PAS_chr1-1_0046_folding [nucleus] + PAS_chr1-4_0521_folding [cytoplasm] + PAS_chr1-4_0539_folding [nucleus] + PAS_chr3_0268_folding [nucleus] + PAS_chr3_0683_folding [nucleus] + PAS_chr2-2_0247_folding [cytoplasm] + PAS_chr1-4_0262_folding [cytoplasm] + PAS_chr4_0750_folding [nucleus] + PAS_chr1-3_0123_folding [nucleus] + PAS_chr4_0278_folding [nucleus] + PAS_chr2-1_0222_folding [cytoplasm] + PAS_chr1-1_0179_folding [nucleus] + PAS_chr4_0717_folding [nucleus] + PAS_chr3_0207_folding [nucleus] + PAS_chr3_0757_folding [nucleus] + PAS_chr4_0661_folding [nucleus] + PAS_chr4_0728_folding [nucleus] + PAS_chr1-1_0031_folding [cytoplasm] + PAS_chr4_0464_folding [nucleus] + PAS_chr1-4_0276_folding [nucleus] + PAS_chr2-1_0234_folding [nucleus] + PAS_chr1-1_0058_folding [nucleus] + PAS_chr2-2_0129_folding [nucleus] + PAS_c121_0005_folding [nucleus] + PAS_chr1-1_0291_folding [nucleus] + PAS_chr4_0258_folding [nucleus] + PAS_chr4_0803_folding [nucleus] + PAS_chr2-1_0380_folding [cytoplasm] + PAS_chr4_0082_folding [cytoplasm] + PAS_chr1-3_0193_folding [cytoplasm] + PAS_chr1-1_0364_folding [cytoplasm] + PAS_chr1-4_0285_folding [nucleus] + PAS_chr1-1_0446_folding [cytoplasm] + PAS_chr2-1_0245_folding [nucleus] + PAS_chr2-2_0099_folding [nucleus] + PAS_chr4_0528_folding [cytoplasm] + PAS_chr4_0030_folding [nucleus] + PAS_chr3_0991_folding [nucleus] + PAS_chr1-3_0272_folding [nucleus] + PAS_chr1-1_0414_folding [nucleus] + PAS_chr1-4_0356_folding [nucleus] + PAS_chr3_0094_folding [nucleus] + PAS_chr1-1_0022_folding [nucleus] + PAS_chr2-1_0105_folding [cytoplasm] + PAS_chr3_1103_folding [nucleus] + AT250_GQ_6805098_folding [cytoplasm] + PAS_chr1-3_0056_folding [nucleus] + PAS_chr2-1_0030_folding [nucleus] + PAS_chr1-1_0186_folding [cytoplasm] + PAS_chr2-1_0725_folding [nucleus] + PAS_chr3_0432_folding [cytoplasm] + PAS_chr1-4_0277_folding [nucleus] + PAS_chr4_0716_folding [nucleus] + PAS_chr1-4_0311_folding [nucleus] + PAS_chr1-1_0377_folding [nucleus] + PAS_chr2-1_0709_folding [nucleus] + AT250_GQ_6803480_folding [cytoplasm] + PAS_chr1-3_0151_folding [cytoplasm] + PAS_chr3_0738_folding [nucleus] + PAS_chr3_0684_folding [nucleus] + PAS_chr2-2_0412_folding [cytoplasm] + PAS_chr2-1_0410_folding [cytoplasm] + PAS_chr3_0681_folding [mitochondrion] + PAS_chr2-2_0055_folding [nucleus] + PAS_chr1-1_0187_folding [nucleus] + PAS_chr4_0547_folding [nucleus] + PAS_chr4_0966_folding [nucleus] + PAS_chr1-4_0507_folding [cytoplasm] + PAS_chr2-2_0476_folding [cytoplasm] + PAS_chr1-4_0664_folding [nucleus] + PAS_chr3_0202_folding [cytoplasm] + PAS_chr3_0038_folding [cytoplasm] + PAS_chr2-2_0379_folding [nucleus] + PAS_chr4_0952_folding [nucleus] + PAS_chr4_0201_folding [cytoplasm] + PAS_chr1-3_0110_folding [nucleus] + PAS_chr3_1118_folding [nucleus] + PAS_chr4_0423_folding [nucleus] + PAS_chr1-4_0493_folding [nucleus] + PAS_chr3_0160_folding [nucleus] + PAS_chr3_1036_folding [nucleus] + PAS_chr3_0846_folding [nucleus] + PAS_chr4_0930_folding [nucleus] + PAS_chr1-3_0188_folding [nucleus] + PAS_chr1-1_0088_folding [nucleus] + PAS_chr1-4_0319_folding [nucleus] + PAS_chr3_0212_folding [nucleus] + PAS_chr4_0105_folding [nucleus] + PAS_chr3_0903_folding [nucleus] + PAS_chr4_0394_folding [cytoplasm] + PAS_chr1-4_0211_folding [nucleus] + PAS_chr1-3_0101_folding [cytoplasm] + PAS_chr4_0901_folding [nucleus] → Mach_Ribosome_Assembly_Factors_complex [cytoplasm]

5529. PAS_chr2-1_0695_degradation_misfolding_c
   PAS_chr2-1_0695_misfolding → PAS_chr2-1_0695_subunit  (cytoplasm)

5530. r_PAS_chr2-1_0695_subunit_degradation
   269 H2O + 269 ATP + PAS_chr2-1_0695_subunit → 269 H+ + 269 Phosphate + 5 L-Glutamine + 5 L-Glutamate + 269 ADP + 7 L-Methionine + 13 L-Serine + 19 L-Alanine + 10 L-Aspartate + 10 Glycine + 8 L-Asparagine + 6 L-Arginine + 2 L-Tryptophan + 15 L-Phenylalanine + 12 L-Lysine + 12 L-Tyrosine + 13 L-Threonine + 4 L-Cysteine + 28 L-Leucine + 4 L-Histidine + 18 L-Valine + 5 L-Proline + 12 L-Isoleucine  (cytoplasm)

5531. PAS chr2-1 0695 M8 GLNG Golgi N linked glycosylation I sec Och1p complex (PAS_chr2-1_0695_GLNG_Golgi_N_linked_glycosylation_I_sec_Och1p_complex)
   2 GDP-D-mannose + PAS_chr2-1_0695_M8 → 2 GDP + PAS_chr2-1_0695_M8_GNG_G1  (Golgi)

5532. PAS chr2-1 0695 M8 GLNG Golgi N linked glycosylation II sec MPOLI complex (PAS_chr2-1_0695_GLNG_Golgi_N_linked_glycosylation_II_sec_MPOLI_complex)
   3.6 GDP-D-mannose + PAS_chr2-1_0695_M8_GNG_G1 → 3.6 GDP + PAS_chr2-1_0695_M8_GNG_G2  (Golgi)

5533. PAS chr2-1 0695 M8 GLNG Golgi N linked glycosylation III sec MPoLII complex (PAS_chr2-1_0695_GLNG_Golgi_N_linked_glycosylation_III_sec_MPoLII_complex)
   12 GDP-D-mannose + PAS_chr2-1_0695_M8_GNG_G2 → 12 GDP + PAS_chr2-1_0695_M8_GNG_G3  (Golgi)

5534. PAS chr2-1 0695 M8 GLNG Golgi N linked glycosylation II sec Mnn2pA complex (PAS_chr2-1_0695_GLNG_Golgi_N_linked_glycosylation_II_sec_Mnn2pA_complex)
   0.4 GDP-D-mannose + PAS_chr2-1_0695_M8_GNG_G3 → 0.4 GDP + PAS_chr2-1_0695_M8_GNG_G4  (Golgi)

5535. PAS_chr2-1_0695_M8_GNG_G4 Mature (PAS_chr2-1_0695_Mature)
   PAS_chr2-1_0695_M8_GNG_G4 → PAS_chr2-1_0695_M8_GNG_G4_mature  (Golgi)

5536. PAS chr2-1 0695 M8 GLNG Golgi N linked glycosylation II sec Mnn2pB complex (PAS_chr2-1_0695_GLNG_Golgi_N_linked_glycosylation_II_sec_Mnn2pB_complex)
   0.4 GDP-D-mannose + PAS_chr2-1_0695_M8_GNG_G3 → 0.4 GDP + PAS_chr2-1_0695_M8_GNG_G4  (Golgi)

5537. PAS chr2-1 0695 M8 GLNG Golgi N linked glycosylation II sec Mnn2pC complex (PAS_chr2-1_0695_GLNG_Golgi_N_linked_glycosylation_II_sec_Mnn2pC_complex)
   0.4 GDP-D-mannose + PAS_chr2-1_0695_M8_GNG_G3 → 0.4 GDP + PAS_chr2-1_0695_M8_GNG_G4  (Golgi)

5538. PAS_chr2-1_0697 folding into n (PAS_chr2-1_0697_folding_n)
   PAS_chr2-1_0697_peptide → PAS_chr2-1_0697_folding  (nucleus)

5539. PAS_chr2-1_0697 Misfolding (PAS_chr2-1_0697_misfold_n)
   PAS_chr2-1_0697_folding → PAS_chr2-1_0697_misfolding  (nucleus)

5540. PAS_chr2-1_0697 Misfolding (PAS_chr2-1_0697_degradation_misfolding_n)
   PAS_chr2-1_0697_misfolding → PAS_chr2-1_0697_subunit  (nucleus)

5541. PAS_chr2-1_0698 folding into m (PAS_chr2-1_0698_folding_m)
   PAS_chr2-1_0698_peptide → PAS_chr2-1_0698_folding  (mitochondrion)

5542. PAS_chr2-1_0698 Misfolding (PAS_chr2-1_0698_misfold_m)
   PAS_chr2-1_0698_folding → PAS_chr2-1_0698_misfolding  (mitochondrion)

5543. PAS_chr2-1_0698 Misfolding (PAS_chr2-1_0698_degradation_misfolding_m)
   PAS_chr2-1_0698_misfolding → PAS_chr2-1_0698_subunit  (mitochondrion)

5544. PAS_chr2-1_0716 folding into m (PAS_chr2-1_0716_folding_m)
   PAS_chr2-1_0716_peptide → PAS_chr2-1_0716_folding  (mitochondrion)

5545. PAS_chr2-1_0716 Misfolding (PAS_chr2-1_0716_misfold_m)
   PAS_chr2-1_0716_folding → PAS_chr2-1_0716_misfolding  (mitochondrion)

5546. PAS_chr2-1_0716 Misfolding (PAS_chr2-1_0716_degradation_misfolding_m)
   PAS_chr2-1_0716_misfolding → PAS_chr2-1_0716_subunit  (mitochondrion)

5547. PAS_chr2-1_0727_degradation_misfolding_c
   PAS_chr2-1_0727_misfolding → PAS_chr2-1_0727_subunit  (cytoplasm)

5548. r_PAS_chr2-1_0727_subunit_degradation
   579 H2O + 579 ATP + PAS_chr2-1_0727_subunit → 579 H+ + 579 Phosphate + 6 L-Glutamine + 17 L-Glutamate + 579 ADP + 12 L-Methionine + 34 L-Serine + 24 L-Alanine + 18 L-Aspartate + 29 Glycine + 17 L-Asparagine + 11 L-Arginine + 3 L-Tryptophan + 41 L-Phenylalanine + 20 L-Lysine + 18 L-Tyrosine + 16 L-Threonine + 7 L-Cysteine + 68 L-Leucine + 8 L-Histidine + 32 L-Valine + 24 L-Proline + 42 L-Isoleucine  (cytoplasm)

5549. PAS chr2-1 0727 M8 GLNG Golgi N linked glycosylation I sec Och1p complex (PAS_chr2-1_0727_GLNG_Golgi_N_linked_glycosylation_I_sec_Och1p_complex)
   3 GDP-D-mannose + PAS_chr2-1_0727_M8 → 3 GDP + PAS_chr2-1_0727_M8_GNG_G1  (Golgi)

5550. PAS chr2-1 0727 M8 GLNG Golgi N linked glycosylation II sec MPOLI complex (PAS_chr2-1_0727_GLNG_Golgi_N_linked_glycosylation_II_sec_MPOLI_complex)
   5.4 GDP-D-mannose + PAS_chr2-1_0727_M8_GNG_G1 → 5.4 GDP + PAS_chr2-1_0727_M8_GNG_G2  (Golgi)

5551. PAS chr2-1 0727 M8 GLNG Golgi N linked glycosylation III sec MPoLII complex (PAS_chr2-1_0727_GLNG_Golgi_N_linked_glycosylation_III_sec_MPoLII_complex)
   18 GDP-D-mannose + PAS_chr2-1_0727_M8_GNG_G2 → 18 GDP + PAS_chr2-1_0727_M8_GNG_G3  (Golgi)

5552. PAS chr2-1 0727 M8 GLNG Golgi N linked glycosylation II sec Mnn2pA complex (PAS_chr2-1_0727_GLNG_Golgi_N_linked_glycosylation_II_sec_Mnn2pA_complex)
   0.6 GDP-D-mannose + PAS_chr2-1_0727_M8_GNG_G3 → 0.6 GDP + PAS_chr2-1_0727_M8_GNG_G4  (Golgi)

5553. PAS_chr2-1_0727_M8_GNG_G4 Mature (PAS_chr2-1_0727_Mature)
   PAS_chr2-1_0727_M8_GNG_G4 → PAS_chr2-1_0727_M8_GNG_G4_mature  (Golgi)

5554. PAS chr2-1 0727 M8 GLNG Golgi N linked glycosylation II sec Mnn2pB complex (PAS_chr2-1_0727_GLNG_Golgi_N_linked_glycosylation_II_sec_Mnn2pB_complex)
   0.6 GDP-D-mannose + PAS_chr2-1_0727_M8_GNG_G3 → 0.6 GDP + PAS_chr2-1_0727_M8_GNG_G4  (Golgi)

5555. PAS chr2-1 0727 M8 GLNG Golgi N linked glycosylation II sec Mnn2pC complex (PAS_chr2-1_0727_GLNG_Golgi_N_linked_glycosylation_II_sec_Mnn2pC_complex)
   0.6 GDP-D-mannose + PAS_chr2-1_0727_M8_GNG_G3 → 0.6 GDP + PAS_chr2-1_0727_M8_GNG_G4  (Golgi)

5556. PAS_chr2-1_0739_degradation_misfolding_c
   PAS_chr2-1_0739_misfolding → PAS_chr2-1_0739_subunit  (cytoplasm)

5557. r_PAS_chr2-1_0739_subunit_degradation
   1316 H2O + 1316 ATP + PAS_chr2-1_0739_subunit → 1316 H+ + 1316 Phosphate + 37 L-Glutamine + 64 L-Glutamate + 1316 ADP + 16 L-Methionine + 118 L-Serine + 47 L-Alanine + 62 L-Aspartate + 41 Glycine + 68 L-Asparagine + 45 L-Arginine + 13 L-Tryptophan + 48 L-Phenylalanine + 60 L-Lysine + 34 L-Tyrosine + 50 L-Threonine + 13 L-Cysteine + 96 L-Leucine + 25 L-Histidine + 69 L-Valine + 41 L-Proline + 67 L-Isoleucine  (cytoplasm)

5558. PAS chr2-1 0739 M8 GLNG Golgi N linked glycosylation I sec Och1p complex (PAS_chr2-1_0739_GLNG_Golgi_N_linked_glycosylation_I_sec_Och1p_complex)
   4 GDP-D-mannose + PAS_chr2-1_0739_M8 → 4 GDP + PAS_chr2-1_0739_M8_GNG_G1  (Golgi)

5559. PAS chr2-1 0739 M8 GLNG Golgi N linked glycosylation II sec MPOLI complex (PAS_chr2-1_0739_GLNG_Golgi_N_linked_glycosylation_II_sec_MPOLI_complex)
   7.2 GDP-D-mannose + PAS_chr2-1_0739_M8_GNG_G1 → 7.2 GDP + PAS_chr2-1_0739_M8_GNG_G2  (Golgi)

5560. PAS chr2-1 0739 M8 GLNG Golgi N linked glycosylation III sec MPoLII complex (PAS_chr2-1_0739_GLNG_Golgi_N_linked_glycosylation_III_sec_MPoLII_complex)
   24 GDP-D-mannose + PAS_chr2-1_0739_M8_GNG_G2 → 24 GDP + PAS_chr2-1_0739_M8_GNG_G3  (Golgi)

5561. PAS chr2-1 0739 M8 GLNG Golgi N linked glycosylation II sec Mnn2pA complex (PAS_chr2-1_0739_GLNG_Golgi_N_linked_glycosylation_II_sec_Mnn2pA_complex)
   0.8 GDP-D-mannose + PAS_chr2-1_0739_M8_GNG_G3 → 0.8 GDP + PAS_chr2-1_0739_M8_GNG_G4  (Golgi)

5562. PAS_chr2-1_0739_M8_GNG_G4 Mature (PAS_chr2-1_0739_Mature)
   PAS_chr2-1_0739_M8_GNG_G4 → PAS_chr2-1_0739_M8_GNG_G4_mature  (Golgi)

5563. PAS chr2-1 0739 M8 GLNG Golgi N linked glycosylation II sec Mnn2pB complex (PAS_chr2-1_0739_GLNG_Golgi_N_linked_glycosylation_II_sec_Mnn2pB_complex)
   0.8 GDP-D-mannose + PAS_chr2-1_0739_M8_GNG_G3 → 0.8 GDP + PAS_chr2-1_0739_M8_GNG_G4  (Golgi)

5564. PAS chr2-1 0739 M8 GLNG Golgi N linked glycosylation II sec Mnn2pC complex (PAS_chr2-1_0739_GLNG_Golgi_N_linked_glycosylation_II_sec_Mnn2pC_complex)
   0.8 GDP-D-mannose + PAS_chr2-1_0739_M8_GNG_G3 → 0.8 GDP + PAS_chr2-1_0739_M8_GNG_G4  (Golgi)

5565. PAS_chr2-1_0751_degradation_misfolding_c
   PAS_chr2-1_0751_misfolding → PAS_chr2-1_0751_subunit  (cytoplasm)

5566. r_PAS_chr2-1_0751_subunit_degradation
   55 H2O + 55 ATP + PAS_chr2-1_0751_subunit → 55 H+ + 55 Phosphate + 2 L-Glutamate + 55 ADP + 2 L-Methionine + 2 L-Serine + 5 L-Alanine + 3 L-Aspartate + 3 Glycine + 4 L-Asparagine + 3 L-Arginine + 2 L-Phenylalanine + 3 L-Lysine + 2 L-Tyrosine + L-Threonine + 2 L-Leucine + L-Histidine + L-Valine + 3 L-Proline + 5 L-Isoleucine  (cytoplasm)

5567. PAS chr2-1 0751 M8 GLNG Golgi N linked glycosylation I sec Och1p complex (PAS_chr2-1_0751_GLNG_Golgi_N_linked_glycosylation_I_sec_Och1p_complex)
   GDP-D-mannose + PAS_chr2-1_0751_M8 → GDP + PAS_chr2-1_0751_M8_GNG_G1  (Golgi)

5568. PAS chr2-1 0751 M8 GLNG Golgi N linked glycosylation II sec MPOLI complex (PAS_chr2-1_0751_GLNG_Golgi_N_linked_glycosylation_II_sec_MPOLI_complex)
   1.8 GDP-D-mannose + PAS_chr2-1_0751_M8_GNG_G1 → 1.8 GDP + PAS_chr2-1_0751_M8_GNG_G2  (Golgi)

5569. PAS chr2-1 0751 M8 GLNG Golgi N linked glycosylation III sec MPoLII complex (PAS_chr2-1_0751_GLNG_Golgi_N_linked_glycosylation_III_sec_MPoLII_complex)
   6 GDP-D-mannose + PAS_chr2-1_0751_M8_GNG_G2 → 6 GDP + PAS_chr2-1_0751_M8_GNG_G3  (Golgi)

5570. PAS chr2-1 0751 M8 GLNG Golgi N linked glycosylation II sec Mnn2pA complex (PAS_chr2-1_0751_GLNG_Golgi_N_linked_glycosylation_II_sec_Mnn2pA_complex)
   0.2 GDP-D-mannose + PAS_chr2-1_0751_M8_GNG_G3 → 0.2 GDP + PAS_chr2-1_0751_M8_GNG_G4  (Golgi)

5571. PAS_chr2-1_0751_M8_GNG_G4 Mature (PAS_chr2-1_0751_Mature)
   PAS_chr2-1_0751_M8_GNG_G4 → PAS_chr2-1_0751_M8_GNG_G4_mature  (Golgi)

5572. PAS chr2-1 0751 M8 GLNG Golgi N linked glycosylation II sec Mnn2pB complex (PAS_chr2-1_0751_GLNG_Golgi_N_linked_glycosylation_II_sec_Mnn2pB_complex)
   0.2 GDP-D-mannose + PAS_chr2-1_0751_M8_GNG_G3 → 0.2 GDP + PAS_chr2-1_0751_M8_GNG_G4  (Golgi)

5573. PAS chr2-1 0751 M8 GLNG Golgi N linked glycosylation II sec Mnn2pC complex (PAS_chr2-1_0751_GLNG_Golgi_N_linked_glycosylation_II_sec_Mnn2pC_complex)
   0.2 GDP-D-mannose + PAS_chr2-1_0751_M8_GNG_G3 → 0.2 GDP + PAS_chr2-1_0751_M8_GNG_G4  (Golgi)

5574. PAS_chr2-1_0753_DSB_PDI_BIP_NEFS_complex Formation of folding complex with Kar2ATP and disulfide bond formation (PAS_chr2-1_0753_DSB_sec_BIP_NEFS_complex)
   13.35 ATP + 13.35 H2O + PAS_chr2-1_0753 → 13.35 ADP + 13.35 Phosphate + 13.35 H+ + PAS_chr2-1_0753_Kar2ATPcplx  (endoplasmic reticulum)

5575. PAS_chr2-1_0753_degradation_misfolding_c
   PAS_chr2-1_0753_misfolding → PAS_chr2-1_0753_subunit  (cytoplasm)

5576. r_PAS_chr2-1_0753_subunit_degradation
   666 H2O + 666 ATP + PAS_chr2-1_0753_subunit → 666 H+ + 666 Phosphate + 16 L-Glutamine + 31 L-Glutamate + 666 ADP + 10 L-Methionine + 33 L-Serine + 21 L-Alanine + 33 L-Aspartate + 32 Glycine + 29 L-Asparagine + 23 L-Arginine + 13 L-Tryptophan + 27 L-Phenylalanine + 35 L-Lysine + 27 L-Tyrosine + 34 L-Threonine + 3 L-Cysteine + 46 L-Leucine + 18 L-Histidine + 38 L-Valine + 20 L-Proline + 25 L-Isoleucine  (cytoplasm)

5577. PAS chr2-1 0753 DSB M8 GLNG Golgi N linked glycosylation I sec Och1p complex (PAS_chr2-1_0753_GLNG_Golgi_N_linked_glycosylation_I_sec_Och1p_complex)
   2 GDP-D-mannose + PAS_chr2-1_0753_DSB_M8 → 2 GDP + PAS_chr2-1_0753_DSB_M8_GNG_G1  (Golgi)

5578. PAS chr2-1 0753 DSB M8 GLNG Golgi N linked glycosylation II sec MPOLI complex (PAS_chr2-1_0753_GLNG_Golgi_N_linked_glycosylation_II_sec_MPOLI_complex)
   3.6 GDP-D-mannose + PAS_chr2-1_0753_DSB_M8_GNG_G1 → 3.6 GDP + PAS_chr2-1_0753_DSB_M8_GNG_G2  (Golgi)

5579. PAS chr2-1 0753 DSB M8 GLNG Golgi N linked glycosylation III sec MPoLII complex (PAS_chr2-1_0753_GLNG_Golgi_N_linked_glycosylation_III_sec_MPoLII_complex)
   12 GDP-D-mannose + PAS_chr2-1_0753_DSB_M8_GNG_G2 → 12 GDP + PAS_chr2-1_0753_DSB_M8_GNG_G3  (Golgi)

5580. PAS chr2-1 0753 DSB M8 GLNG Golgi N linked glycosylation II sec Mnn2pA complex (PAS_chr2-1_0753_GLNG_Golgi_N_linked_glycosylation_II_sec_Mnn2pA_complex)
   0.4 GDP-D-mannose + PAS_chr2-1_0753_DSB_M8_GNG_G3 → 0.4 GDP + PAS_chr2-1_0753_DSB_M8_GNG_G4  (Golgi)

5581. PAS_chr2-1_0753_DSB_M8_GNG_G4 Mature (PAS_chr2-1_0753_Mature)
   PAS_chr2-1_0753_DSB_M8_GNG_G4 → PAS_chr2-1_0753_DSB_M8_GNG_G4_mature  (Golgi)

5582. PAS chr2-1 0753 DSB M8 GLNG Golgi N linked glycosylation II sec Mnn2pB complex (PAS_chr2-1_0753_GLNG_Golgi_N_linked_glycosylation_II_sec_Mnn2pB_complex)
   0.4 GDP-D-mannose + PAS_chr2-1_0753_DSB_M8_GNG_G3 → 0.4 GDP + PAS_chr2-1_0753_DSB_M8_GNG_G4  (Golgi)

5583. PAS chr2-1 0753 DSB M8 GLNG Golgi N linked glycosylation II sec Mnn2pC complex (PAS_chr2-1_0753_GLNG_Golgi_N_linked_glycosylation_II_sec_Mnn2pC_complex)
   0.4 GDP-D-mannose + PAS_chr2-1_0753_DSB_M8_GNG_G3 → 0.4 GDP + PAS_chr2-1_0753_DSB_M8_GNG_G4  (Golgi)

5584. PAS_chr2-1_0756 folding into vm (PAS_chr2-1_0756_folding_vm)
   PAS_chr2-1_0756_peptide → PAS_chr2-1_0756_folding  (vacuolar membrane)

5585. PAS_chr2-1_0756 Misfolding (PAS_chr2-1_0756_misfold_vm)
   PAS_chr2-1_0756_folding → PAS_chr2-1_0756_misfolding  (vacuolar membrane)

5586. PAS_chr2-1_0756 Misfolding (PAS_chr2-1_0756_degradation_misfolding_vm)
   PAS_chr2-1_0756_misfolding → PAS_chr2-1_0756_subunit  (vacuolar membrane)

5587. PAS_chr2-1_0759_degradation_misfolding_c
   PAS_chr2-1_0759_misfolding → PAS_chr2-1_0759_subunit  (cytoplasm)

5588. r_PAS_chr2-1_0759_subunit_degradation
   557 H2O + 557 ATP + PAS_chr2-1_0759_subunit → 557 H+ + 557 Phosphate + 18 L-Glutamine + 17 L-Glutamate + 557 ADP + 12 L-Methionine + 34 L-Serine + 20 L-Alanine + 22 L-Aspartate + 17 Glycine + 20 L-Asparagine + 12 L-Arginine + 5 L-Tryptophan + 28 L-Phenylalanine + 31 L-Lysine + 14 L-Tyrosine + 18 L-Threonine + 10 L-Cysteine + 62 L-Leucine + 10 L-Histidine + 29 L-Valine + 19 L-Proline + 32 L-Isoleucine  (cytoplasm)

5589. PAS chr2-1 0759 M8 GLNG Golgi N linked glycosylation I sec Och1p complex (PAS_chr2-1_0759_GLNG_Golgi_N_linked_glycosylation_I_sec_Och1p_complex)
   3 GDP-D-mannose + PAS_chr2-1_0759_M8 → 3 GDP + PAS_chr2-1_0759_M8_GNG_G1  (Golgi)

5590. PAS chr2-1 0759 M8 GLNG Golgi N linked glycosylation II sec MPOLI complex (PAS_chr2-1_0759_GLNG_Golgi_N_linked_glycosylation_II_sec_MPOLI_complex)
   5.4 GDP-D-mannose + PAS_chr2-1_0759_M8_GNG_G1 → 5.4 GDP + PAS_chr2-1_0759_M8_GNG_G2  (Golgi)

5591. PAS chr2-1 0759 M8 GLNG Golgi N linked glycosylation III sec MPoLII complex (PAS_chr2-1_0759_GLNG_Golgi_N_linked_glycosylation_III_sec_MPoLII_complex)
   18 GDP-D-mannose + PAS_chr2-1_0759_M8_GNG_G2 → 18 GDP + PAS_chr2-1_0759_M8_GNG_G3  (Golgi)

5592. PAS chr2-1 0759 M8 GLNG Golgi N linked glycosylation II sec Mnn2pA complex (PAS_chr2-1_0759_GLNG_Golgi_N_linked_glycosylation_II_sec_Mnn2pA_complex)
   0.6 GDP-D-mannose + PAS_chr2-1_0759_M8_GNG_G3 → 0.6 GDP + PAS_chr2-1_0759_M8_GNG_G4  (Golgi)

5593. PAS_chr2-1_0759_M8_GNG_G4 Mature (PAS_chr2-1_0759_Mature)
   PAS_chr2-1_0759_M8_GNG_G4 → PAS_chr2-1_0759_M8_GNG_G4_mature  (Golgi)

5594. PAS chr2-1 0759 M8 GLNG Golgi N linked glycosylation II sec Mnn2pB complex (PAS_chr2-1_0759_GLNG_Golgi_N_linked_glycosylation_II_sec_Mnn2pB_complex)
   0.6 GDP-D-mannose + PAS_chr2-1_0759_M8_GNG_G3 → 0.6 GDP + PAS_chr2-1_0759_M8_GNG_G4  (Golgi)

5595. PAS chr2-1 0759 M8 GLNG Golgi N linked glycosylation II sec Mnn2pC complex (PAS_chr2-1_0759_GLNG_Golgi_N_linked_glycosylation_II_sec_Mnn2pC_complex)
   0.6 GDP-D-mannose + PAS_chr2-1_0759_M8_GNG_G3 → 0.6 GDP + PAS_chr2-1_0759_M8_GNG_G4  (Golgi)

5596. PAS_chr2-1_0760 folding into m (PAS_chr2-1_0760_folding_m)
   PAS_chr2-1_0760_peptide → PAS_chr2-1_0760_folding  (mitochondrion)

5597. PAS_chr2-1_0760 Misfolding (PAS_chr2-1_0760_misfold_m)
   PAS_chr2-1_0760_folding → PAS_chr2-1_0760_misfolding  (mitochondrion)

5598. PAS_chr2-1_0760 Misfolding (PAS_chr2-1_0760_degradation_misfolding_m)
   PAS_chr2-1_0760_misfolding → PAS_chr2-1_0760_subunit  (mitochondrion)

5599. PAS_chr2-1_0763 folding into m (PAS_chr2-1_0763_folding_m)
   PAS_chr2-1_0763_peptide → PAS_chr2-1_0763_folding  (mitochondrion)

5600. PAS_chr2-1_0763 Misfolding (PAS_chr2-1_0763_misfold_m)
   PAS_chr2-1_0763_folding → PAS_chr2-1_0763_misfolding  (mitochondrion)

5601. PAS_chr2-1_0763 Misfolding (PAS_chr2-1_0763_degradation_misfolding_m)
   PAS_chr2-1_0763_misfolding → PAS_chr2-1_0763_subunit  (mitochondrion)

5602. PAS_chr2-1_0776 folding into p (PAS_chr2-1_0776_folding_p)
   PAS_chr2-1_0776_peptide → PAS_chr2-1_0776_folding  (peroxisome)

5603. PAS_chr2-1_0776 Misfolding (PAS_chr2-1_0776_misfold_p)
   PAS_chr2-1_0776_folding → PAS_chr2-1_0776_misfolding  (peroxisome)

5604. PAS_chr2-1_0776 Misfolding (PAS_chr2-1_0776_degradation_misfolding_p)
   PAS_chr2-1_0776_misfolding → PAS_chr2-1_0776_subunit  (peroxisome)

5605. PAS_chr2-1_0778_degradation_misfolding_c
   PAS_chr2-1_0778_misfolding → PAS_chr2-1_0778_subunit  (cytoplasm)